One subsystem of Results_151015_negative_control_0.25_iMM904_NADcorrected_1127_FTHFLm (tlawrence3/Tasmanian-Devil), a genome-scale metabolic model of Saccharomyces cerevisiae S288C: 6 reactions and 9 genes.
The model file names no subsystems; reactions are grouped by the subsystem or pathway that their identifiers have in BiGG, VMH, KEGG or MetaCyc, so a group may be only a fragment of its pathway.

- O Acetyl L serine + Hydrogen_sulfide => Acetate + L_Cysteine + H in the cytosol. Cysteine synthase (EC 2.5.1.47, 2.5.1.65), encoded by MCY1.
- ADP + H + Sulfate <=> Adenosine 5 phosphosulfate + Phosphate in the cytosol. Sulfate adenylyltransferase  ADP (EC 2.7.7.5), encoded by APA1.
- Adenosine 5 phosphosulfate + ATP => ADP + H + 3 Phosphoadenylyl sulfate in the cytosol. Adenylyl-sulfate kinase (EC 2.7.1.25), encoded by MET14.
- 3 Phosphoadenylyl sulfate + Reduced_thioredoxin => 2 H + Adenosine 3 5 bisphosphate + Sulfite + Oxidized_thioredoxin in the cytosol. Phosphoadenylyl-sulfate reductase (thioredoxin) (EC 1.8.4.8), encoded by (MET16 and TRX1) or (MET16 and TRX2).
- H2O + Adenosine 3 5 bisphosphate => AMP + Phosphate in the cytosol. 3',5'-bisphosphate nucleotidase (EC 3.1.3.7, 3.1.3.97), encoded by MET22.
- 3 H2O + Hydrogen_sulfide + 3 NADP+ <=> 5 H + 3 Nicotinamide adenine dinucleotide phosphate reduced + Sulfite in the cytosol. Sulfite reductase (NADPH2) (EC 1.8.1.2), encoded by MET10 or MET5.

Subsystem: Cysteine Metabolism